Pantothenate and CoA biosynthesis in an organism or community that the file does not name
Subsystem of gapfilled_cpd11463_c0 (C-CoMP-STC/GEM-mit1002), a genome-scale metabolic model of an organism or community that the file does not name. It holds 15 reactions and 12 genes.
The model file names no subsystems; reactions are grouped by the subsystem or pathway that their identifiers have in BiGG, VMH, KEGG or MetaCyc, so a group may be only a fragment of its pathway.

- ATP + PAN => ADP + H+ + 4-phosphopantothenate in the cytosol. ATP:pantothenate 4'-phosphotransferase (EC 2.7.1.33), encoded by 3422.
- CTP + L-Cysteine + 4-phosphopantothenate => PPi + CMP + 2 H+ + (R)-4'-Phosphopantothenoyl-L-cysteine in the cytosol. (R)-4'-Phosphopantothenate:L-cysteine ligase (EC 6.3.2.5), encoded by 44.
- H+ + (R)-4'-Phosphopantothenoyl-L-cysteine => CO2 + Phosphopantetheine in the cytosol. N-[(R)-4'-Phosphopantothenoyl]-L-cysteine carboxy-lyase (EC 4.1.1.36), encoded by 44.
- ATP + Phosphopantetheine => PPi + Dephospho-CoA in the cytosol. ATP:pantetheine-4'-phosphate adenylyltransferase (EC 2.7.7.3), encoded by 54.
- ATP + Dephospho-CoA => ADP + CoA + H+ in the cytosol. ATP:dephospho-CoA 3'-phosphotransferase (EC 2.7.1.24), encoded by 2909.
- ATP + L-Cysteine + 4-phosphopantothenate => PPi + AMP + 2 H+ + (R)-4'-Phosphopantothenoyl-L-cysteine in the cytosol. (R)-4'-Phosphopantothenate:L-cysteine ligase (EC 6.3.2.5, 6.3.2.51), encoded by 44.
- ATP + N-Pantothenoylcysteine => ADP + H+ + (R)-4'-Phosphopantothenoyl-L-cysteine in the cytosol. ATP:pantothenate 4'-phosphotransferase (EC 2.7.1.33), encoded by 3422.
- NADP + Pantoate <=> NADPH + H+ + 2-Dehydropantoate in the cytosol. (R)-Pantoate:NADP+ 2-oxidoreductase (EC 1.1.1.169), encoded by 1304 or 1183 or 1998.
- H2O + 3-Methyl-2-oxobutanoate + 5-10-Methylenetetrahydrofolate <=> Tetrahydrofolate + 2-Dehydropantoate in the cytosol. 5,10-Methylenetetrahydrofolate:3-methyl-2-oxobutanoate hydroxymethyltransferase (EC 2.1.2.11), encoded by 3573.
- ATP + Pantetheine => ADP + H+ + Phosphopantetheine in the cytosol. ATP:pantothenate 4'-phosphotransferase (EC 2.7.1.33, 2.7.1.34), encoded by 3422.
- 2 Pyruvate + H+ => CO2 + ALCTT in the cytosol. pyruvate:pyruvate acetaldehydetransferase (decarboxylating) (EC 2.2.1.6), no gene assigned.
- NADPH + H+ + ALCTT <=> NADP + 2,3-Dihydroxy-isovalerate in the cytosol. 2,3-Dihydroxy-3-methylbutanoate:NADP+ oxidoreductase (isomerizing) (EC 1.1.1.86), encoded by 3924.
- 2,3-Dihydroxy-isovalerate => H2O + 3-Methyl-2-oxobutanoate in the cytosol. 2,3-Dihydroxy-3-methylbutanoate hydro-lyase (EC 4.2.1.9), encoded by 3920.
- H2O + ACP => 2 H+ + Phosphopantetheine + apo-ACP in the cytosol. [Acyl-carrier-protein] 4'-pantetheine-phosphohydrolase (EC 3.1.4.14), encoded by 2434.
- CoA + apo-ACP <=> Adenosine 3-5-bisphosphate + ACP in the cytosol. CoA:apo-[acyl-carrier-protein] pantetheinephosphotransferase (EC 2.7.8.-, 2.7.8.7), encoded by 772.

Genes: 44, 3920, 2909, 54, 2434, 772, 3422, 1304, 1183, 1998, 3573, 3924